Nucleotide Salvage Pathway in Yarrowia lipolytica CLIB122
Subsystem of Kavšček2015 - Genome-scale metabolic model of Yarrowia lipolytica (iMK735) (27410/group-assingment-team-10), a genome-scale metabolic model of Yarrowia lipolytica CLIB122. It holds 74 reactions and 22 genes.

- AMP + ATP <-> 2 ADP in the cytosol. adenylate kinase (EC 2.7.4.3), encoded by YALI0B00704g.
- AMP + ATP <-> 2 ADP in the mitochondria. adenylate kinase mitochondrial (EC 2.7.4.3), encoded by YALI0F26521g.
- AMP + GTP <-> ADP + GDP in the cytosol. adentylate kinase GTP (EC 2.7.4.3), encoded by YALI0B00704g.
- AMP + GTP <-> ADP + GDP in the mitochondria. adentylate kinase GTP (EC 2.7.4.3), encoded by YALI0B00704g.
- AMP + ITP <-> ADP + IDP in the mitochondria. adentylate kinase ITP mitochondrial (EC 2.7.4.3), encoded by YALI0F26521g.
- AMP + H2O -> Adenine + alpha D Ribose 5 phosphate in the cytosol. AMP nucleosidase (EC 3.2.2.4), encoded by YALI0E11495g.
- Adenine + 5 Phospho alpha D ribose 1 diphosphate -> AMP + Diphosphate in the cytosol. adenine phosphoribosyltransferase (EC 2.4.2.7), encoded by YALI0D05797g.
- Adenosine + Phosphate <-> Adenine + alpha D Ribose 1 phosphate in the cytosol. purine nucleoside phosphorylase Adenosine (EC 2.4.2.1), encoded by YALI0F30129g.
- Deoxyadenosine + Phosphate <-> 2 Deoxy D ribose 1 phosphate + Adenine in the cytosol. purine nucleoside phosphorylase Deoxyadenosine (EC 2.4.2.1), encoded by YALI0F30129g.
- Deoxyguanosine + Phosphate <-> 2 Deoxy D ribose 1 phosphate + Guanine in the cytosol. purine nucleoside phosphorylase Deoxyguanosine (EC 2.4.2.1), encoded by YALI0F30129g.
- Deoxyinosine + Phosphate <-> 2 Deoxy D ribose 1 phosphate + Hypoxanthine in the cytosol. purine nucleoside phosphorylase Deoxyinosine (EC 2.4.2.1), encoded by YALI0F30129g.
- Hypoxanthine + 5 Phospho alpha D ribose 1 diphosphate -> IMP + Diphosphate in the cytosol. hypoxanthine phosphoribosyltransferase Hypoxanthine (EC 2.4.2.8), encoded by YALI0E16753g.
- H2O + IMP -> Inosine + Phosphate in the cytosol. 5 nucleotidase IMP (EC 3.1.3.5), encoded by YALI0C19866g and YALI0A08217g.
- ATP + Inosine -> ADP + H + IMP in the cytosol. insosine kinase (EC 2.7.1.73), no gene assigned.
- Inosine + Phosphate <-> Hypoxanthine + alpha D Ribose 1 phosphate in the cytosol. purine nucleoside phosphorylase Inosine (EC 2.4.2.1), encoded by YALI0F30129g.
- Guanosine + Phosphate <-> Guanine + alpha D Ribose 1 phosphate in the cytosol. purine nucleoside phosphorylase Guanosine (EC 2.4.2.1), encoded by YALI0F03597g and YALI0B13420g and YALI0F30129g.
- Guanine + 5 Phospho alpha D ribose 1 diphosphate -> GMP + Diphosphate in the cytosol. guanine phosphoribosyltransferase (EC 2.4.2.8), encoded by YALI0E16753g.
- GMP + H2O -> Guanosine + Phosphate in the cytosol. 5 nucleotidase GMP (EC 3.1.3.5), encoded by YALI0C19866g and YALI0A08217g.
- Guanosine + H2O -> Guanine + D Ribose in the cytosol. gnnuc (EC 3.2.2.1, 3.2.2.8), encoded by YALI0F03597g.
- ATP + Guanosine -> ADP + GMP + H in the cytosol. guanosine kinase (EC 2.7.1.73), no gene assigned.
- Phosphate + Xanthosine <-> alpha D Ribose 1 phosphate + Xanthine in the cytosol. purine nucleoside phosphorylase Xanthosine (EC 2.4.2.1), encoded by YALI0F30129g.
- Phosphate + Uridine <-> alpha D Ribose 1 phosphate + Uracil in the cytosol. pyrimidine nucleoside phosphorylase uracil (EC 2.4.2.2), no gene assigned.
- 5 Phospho alpha D ribose 1 diphosphate + Xanthine -> Diphosphate + Xanthosine 5 phosphate in the cytosol. xanthine phosphoribosyltransferase (EC 2.4.2.22), encoded by YALI0E16753g.
- H2O + Xanthosine 5 phosphate -> Phosphate + Xanthosine in the cytosol. 5 nucleotidase XMP (EC 3.1.3.5), encoded by YALI0C19866g and YALI0A08217g.
- ATP + H2O -> ADP + H + Phosphate in the cytosol. ATP maintenance requirement (EC 3.6.1.15, 3.6.1.3, 3.6.1.5), no gene assigned.
- CMP + H2O -> Cytosine + alpha D Ribose 5 phosphate in the cytosol. CMP nucleosidase (EC 3.2.2.10), no gene assigned.
- ATP + CMP <-> ADP + CDP in the cytosol. cytidylate kinase CMP (EC 2.7.4.14), no gene assigned.
- ATP + CDP <-> ADP + CTP in the cytosol. nucleoside diphosphate kinase ATPCDP (EC 2.7.4.6), encoded by YALI0F09229g.
- CTP + Reduced thioredoxin -> dCTP + H2O + Oxidized thioredoxin in the cytosol. ribonucleoside triphosphate reductase CTP (EC 1.17.4.2), no gene assigned.
- dCTP + H + H2O -> dUTP + Ammonium in the cytosol. dCTP deaminase (EC 3.5.4.13), encoded by YALI0C23210g.
- ATP + dUDP <-> ADP + dUTP in the cytosol. nucleoside diphosphate kinase ATPdUDP (EC 2.7.4.6), encoded by YALI0F09229g.
- ATP + dCDP <-> ADP + dCTP in the cytosol. nucleoside diphosphate kinase ATPdCDP (EC 2.7.4.6), encoded by YALI0F09229g.
- CDP + Reduced thioredoxin -> dCDP + H2O + Oxidized thioredoxin in the cytosol. ribonucleoside diphosphate reductase CDP (EC 1.17.4.1), encoded by (YALI0B03630g and YALI0D03333g) or YALI0F31735g.
- ATP + dCMP <-> ADP + dCDP in the cytosol. cytidylate kinase dCMP (EC 2.7.4.14), no gene assigned.
- ATP + dAMP <-> ADP + dADP in the cytosol. deoxyadenylate kinase (EC 2.7.4.11), no gene assigned.
- ATP + dADP <-> ADP + dATP in the cytosol. nucleoside diphosphate kinase ATPdADP (EC 2.7.4.6), encoded by YALI0F09229g.
- ATP + dTMP <-> ADP + dTDP in the cytosol. dTMP kinase (EC 2.7.4.9), encoded by YALI0C13354g.
- ATP + dTDP <-> ADP + dTTP in the cytosol. nucleoside diphosphate kinase ATPdTDP (EC 2.7.4.6), encoded by YALI0F09229g.
- GDP + H2O -> GMP + H + Phosphate in the cytosol. nucleoside diphosphatase GDP (EC 3.6.1.6), encoded by YALI0C17941g.
- GDP + H2O -> GMP + H + Phosphate in the Golgi_Apparatus. nucleoside diphosphatase GDP Golgi (EC 3.6.1.6), encoded by YALI0C17941g.
- ATP + GDP <-> ADP + GTP in the cytosol. nucleoside diphosphate kinase ATPGDP (EC 2.7.4.6), encoded by YALI0F09229g.
- ATP + UDP <-> ADP + UTP in the cytosol. nucleoside diphosphate kinase ATPUDP (EC 2.7.4.6), encoded by YALI0F09229g.
- Reduced thioredoxin + UTP -> dUTP + H2O + Oxidized thioredoxin in the cytosol. ribonucleoside triphosphate reductase UTP (EC 1.17.4.2), no gene assigned.
- dUMP + H2O -> Deoxyuridine + Phosphate in the cytosol. 5 nucleotidase dUMP (EC 3.1.3.5), encoded by YALI0C19866g and YALI0A08217g.
- H2O + UMP -> Phosphate + Uridine in the cytosol. 5 nucleotidase UMP (EC 3.1.3.5), encoded by YALI0C19866g and YALI0A08217g.
- dCMP + H2O -> Deoxycytidine + Phosphate in the cytosol. 5 nucleotidase dCMP (EC 3.1.3.5), encoded by YALI0C19866g and YALI0A08217g.
- Deoxycytidine + H + H2O -> Deoxyuridine + Ammonium in the cytosol. deoxycytidine deaminase (EC 3.5.4.14), encoded by YALI0D17072g.
- CMP + H2O -> Cytidine + Phosphate in the cytosol. 5 nucleotidase CMP (EC 3.1.3.5), encoded by YALI0C19866g and YALI0A08217g.
- Cytidine + GTP -> CMP + GDP + H in the cytosol. cytidine kinase GTP (EC 2.7.1.213, 2.7.1.48), encoded by YALI0E31009g.
- dTMP + H2O -> Phosphate + Thymidine in the cytosol. 5 nucleotidase dTMP (EC 3.1.3.5), encoded by YALI0C19866g and YALI0A08217g.
- dAMP + H2O -> Deoxyadenosine + Phosphate in the cytosol. 5 nucleotidase dAMP (EC 3.1.3.5), encoded by YALI0C19866g and YALI0A08217g.
- AMP + H2O -> Adenosine + Phosphate in the cytosol. 5 nucleotidase AMP (EC 3.1.3.5), encoded by YALI0C19866g and YALI0A08217g.
- Adenosine + ATP -> ADP + AMP + H in the cytosol. adenosine kinase (EC 2.7.1.20), encoded by YALI0F23463g.
- Adenosine + H2O -> Adenine + D Ribose in the cytosol. adenosine hydrolase (EC 3.2.2.3), encoded by YALI0F03597g.
- GTP + H2O -> GDP + H + Phosphate in the cytosol. nucleoside triphosphatase GTP (EC 3.6.1.15), encoded by YALI0C19712g.
- ADP + Reduced thioredoxin -> dADP + H2O + Oxidized thioredoxin in the cytosol. ribonucleoside diphosphate reductase ADP (EC 1.17.4.1), encoded by (YALI0B03630g and YALI0D03333g) or YALI0F31735g.
- ADP + Reduced thioredoxin -> dADP + H2O + Oxidized thioredoxin in the nucleus. ribonucleoside diphosphate reductase nuclear (EC 1.17.4.1), encoded by (YALI0B03630g and YALI0D03333g) or YALI0F31735g.
- GDP + Reduced thioredoxin -> dGDP + H2O + Oxidized thioredoxin in the cytosol. ribonucleoside diphosphate reductase GDP (EC 1.17.4.1), encoded by (YALI0B03630g and YALI0D03333g) or YALI0F31735g.
- dGDP + H2O -> dGMP + H + Phosphate in the cytosol. nucleoside diphosphatase dGDP (EC 3.6.1.6), encoded by YALI0C17941g.
- dGMP + H2O -> Deoxyguanosine + Phosphate in the cytosol. 5 nucleotidase dGMP (EC 3.1.3.5), encoded by YALI0C19866g and YALI0A08217g.
- ATP + dGDP <-> ADP + dGTP in the cytosol. nucleoside diphosphate kinase ATPdGDP (EC 2.7.4.6), encoded by YALI0F09229g.
- dGTP + H2O -> dGDP + H + Phosphate in the cytosol. nucleoside triphosphatase dGTP (EC 3.6.1.15), encoded by YALI0C19712g.
- GDP + Reduced thioredoxin -> dGDP + H2O + Oxidized thioredoxin in the nucleus. ribonucleoside diphosphate reductase GDP nuclear (EC 1.17.4.1), encoded by (YALI0B03630g and YALI0D03333g) or YALI0F31735g.
- CDP + Reduced thioredoxin -> dCDP + H2O + Oxidized thioredoxin in the nucleus. ribonucleoside diphosphate reductase CDP nuclear (EC 1.17.4.1), encoded by (YALI0B03630g and YALI0D03333g) or YALI0F31735g.
- Reduced thioredoxin + UDP -> dUDP + H2O + Oxidized thioredoxin in the cytosol. ribonucleoside diphosphate reductase UDP (EC 1.17.4.1), encoded by (YALI0B03630g and YALI0D03333g) or YALI0F31735g.
- ATP + dUMP <-> ADP + dUDP in the cytosol. uridylate kinase dUMP (EC 2.7.4.14), encoded by YALI0F09339g.
- Reduced thioredoxin + UDP -> dUDP + H2O + Oxidized thioredoxin in the nucleus. ribonucleoside diphosphate reductase UDP nuclear (EC 1.17.4.1), encoded by (YALI0B03630g and YALI0D03333g) or YALI0F31735g.
- ATP + dUMP <-> ADP + dUDP in the nucleus. uridylate kinase dUMP nuclear (EC 2.7.4.14), encoded by YALI0F09339g.
- ATP + Reduced thioredoxin -> dATP + H2O + Oxidized thioredoxin in the cytosol. ribonucleoside triphosphate reductase ATP (EC 1.17.4.2), no gene assigned.
- GTP + Reduced thioredoxin -> dGTP + H2O + Oxidized thioredoxin in the cytosol. ribonucleoside triphosphate reductase GTP (EC 1.17.4.2), no gene assigned.
- ATP + UMP <-> ADP + UDP in the cytosol. UMP kinase (EC 2.7.4.14), encoded by YALI0F09339g.
- ATP + UMP <-> ADP + UDP in the nucleus. UMP kinase nuclear (EC 2.7.4.14), encoded by YALI0F09339g.
- AMP + ITP <-> ADP + IDP in the cytosol. adentylate kinase ITP (EC 2.7.4.3), encoded by YALI0B00704g.
- ATP + IDP <-> ADP + ITP in the cytosol. nucleoside diphosphate kinase ATPIDP (EC 2.7.4.6), encoded by YALI0F09229g.